Reactions with no subsystem in an organism or community that the file does not name (part 29 of 38)
Subsystem of metacyc_16_0_correct_with_REVERSE (sthiele/pyasp), a genome-scale metabolic model of an organism or community that the file does not name. It holds 8224 reactions.

reaction | equation | compartment | EC | gene rule | PMID
_1.1.1.231-RXN_REVERSE: 1.1.1.231-RXN_REVERSE | H+: H + (5Z,13E)-6,9-alpha-epoxy-11-alpha-hydroxy-15-oxoprosta-5,13-dienoate: C20H29O5 + NADPH: C21H26N7O17P3 -> prostaglandin I2: C20H31O5 + NADP+: C21H25N7O17P3 | CCO-CYTOSOL | - | - | -
_5-PYRIDOXATE-DIOXYGENASE-RXN_REVERSE: 5-PYRIDOXATE-DIOXYGENASE-RXN_REVERSE | 2-(hydroxymethyl)-3-(acetamidomethylene)succinate: C8H9NO6 + NADP+: C21H25N7O17P3 -> oxygen: O2 + 3-hydroxy-4-hydroxymethyl-2-methylpyridine-5-carboxylate: C8H8NO4 + NADPH: C21H26N7O17P3 | CCO-CYTOSOL | - | - | -
_1.1.1.252-RXN_REVERSE: 1.1.1.252-RXN_REVERSE | 1,3,6,8-naphthalenetetrol: C10H8O4 + H+: H + NADPH: C21H26N7O17P3 -> scytalone: C10H10O4 + NADP+: C21H25N7O17P3 | CCO-CYTOSOL | - | - | -
RXN-9414_REVERSE | H2O: H2O + a 3-isopropenyl-4-hydroxy-hexano-6-lactone: C10H16O3 + NADP+: C21H25N7O17P3 -> oxygen: O2 + a 1-hydroxy-2-oxolimonene: C10H16O2 + H+: H + NADPH: C21H26N7O17P3 | CCO-CYTOSOL | - | - | -
_1.3.1.10-RXN_REVERSE: 1.3.1.10-RXN_REVERSE | a trans-delta2-enoyl-acyl-[acp]: + H+: H + NADPH: C21H26N7O17P3 -> NADP+: C21H25N7O17P3 + an acyl-[acp]: | CCO-CYTOSOL | - | - | -
PYRNUTRANSHYDROGEN-RXN_REVERSE | NADP+: C21H25N7O17P3 + NADH: C21H27N7O14P2 -> NADPH: C21H26N7O17P3 + NAD+: C21H26N7O14P2 | CCO-CYTOSOL | - | - | -
_1.1.1.188-RXN_REVERSE: 1.1.1.188-RXN_REVERSE | prostaglandin D2: C20H31O5 + H+: H + NADPH: C21H26N7O17P3 -> NADP+: C21H25N7O17P3 + prostaglandin F2alpha: C20H33O5 | CCO-CYTOSOL | - | - | -
RXN66-361_REVERSE | 2 H2O: H2O + NADP+: C21H25N7O17P3 + aldosterone: C21H28O5 -> oxygen: O2 + H+: H + NADPH: C21H26N7O17P3 + 18-hydroxycorticosterone: C21H30O5 | CCO-CYTOSOL | - | - | -
FARNESOL-DEHYDROGENASE-RXN_REVERSE | (2E,6E)-farnesal: C15H24O + H+: H + NADPH: C21H26N7O17P3 -> NADP+: C21H25N7O17P3 + (2E,6E)-farnesol: C15H26O | CCO-CYTOSOL | - | - | -
RXN-9390_REVERSE | a 4-isopropenyl-7-methyloxepan-2-one: C10H16O2 + H2O: H2O + NADP+: C21H25N7O17P3 -> oxygen: O2 + H+: H + a dihydrocarvone: C10H16O + NADPH: C21H26N7O17P3 | CCO-CYTOSOL | - | - | -
RXN-9389_REVERSE | H+: H + NADH: C21H27N7O14P2 + a dihydrocarvone: C10H16O -> a dihydrocarveol: C10H18O + NAD+: C21H26N7O14P2 | CCO-CYTOSOL | - | - | -
_2-OXOALDEHYDE-DEHYDROGENASE-NADP+-RXN_REVERSE: 2-OXOALDEHYDE-DEHYDROGENASE-NADP+-RXN_REVERSE | H+: H + a 2-oxo carboxylate: + NADPH: C21H26N7O17P3 -> H2O: H2O + NADP+: C21H25N7O17P3 + 2-oxoaldehyde: | CCO-CYTOSOL | - | - | -
RXN-9689_REVERSE | angelicin: C11H6O3 + 2 H2O: H2O + NADP+: C21H25N7O17P3 + acetone: C3H6O -> (+)-columbianetin: C14H14O4 + oxygen: O2 + H+: H + NADPH: C21H26N7O17P3 | CCO-CYTOSOL | - | - | -
RXN-9688 | osthenol: C14H14O3 <-> (+)-columbianetin: C14H14O4 | CCO-CYTOSOL | - | - | -
RXN-9688_REVERSE | (+)-columbianetin: C14H14O4 -> osthenol: C14H14O3 | CCO-CYTOSOL | - | - | -
ASPARTATE-SEMIALDEHYDE-DEHYDROGENASE-RXN_REVERSE | L-aspartyl-4-phosphate: C4H6NO7P + H+: H + NADPH: C21H26N7O17P3 -> phosphate: HO4P + NADP+: C21H25N7O17P3 + L-aspartate-semialdehyde: C4H7NO3 | CCO-CYTOSOL | - | - | -
_2.6.1.46-RXN_REVERSE: 2.6.1.46-RXN_REVERSE | L-alanine: C3H7NO2 + L-aspartate-semialdehyde: C4H7NO3 -> L-2,4-diaminobutanoate: C4H11N2O2 + pyruvate: C3H3O3 | CCO-CYTOSOL | - | - | -
ACNEULY-RXN_REVERSE | N-acetyl-beta-D-mannosamine: C8H15NO6 + pyruvate: C3H3O3 -> N-acetylneuraminate: C11H18NO9 | CCO-CYTOSOL | - | - | -
_3.2.1.18-RXN_REVERSE: 3.2.1.18-RXN_REVERSE | N-acetylneuraminate: C11H18NO9 + an oligosaccharide: -> a sialyloligosaccharide: | CCO-CYTOSOL | - | - | -
_4.1.3.17-RXN_REVERSE: 4.1.3.17-RXN_REVERSE | 2 pyruvate: C3H3O3 -> 4-hydroxy-4-methyl-2-oxoglutarate: C6H6O6 | CCO-CYTOSOL | - | - | -
R108-RXN_REVERSE | 4-hydroxy-4-methyl-2-oxoglutarate: C6H6O6 -> H2O: H2O + 2-oxo-4-carboxypent-4-enoate: C6H4O5 | CCO-CYTOSOL | - | - | -
RXN-11000_REVERSE | H2O: H2O + phosphate: HO4P + ADP: C10H12N5O10P2 + H+: H + desferrioxamine G1: C27H50N6O10 -> 3 N-hydroxy-N-succinylcadaverine: C9H18N2O4 + ATP: C10H12N5O13P3 | CCO-CYTOSOL | - | - | -
CARNDETRU-RXN_REVERSE | H2O: H2O + crotonobetainyl-CoA: C28H44N8O17P3S -> L-carnitinyl-CoA: C28H46N8O18P3S | CCO-CYTOSOL | - | - | -
CARNCOARACE-RXN_REVERSE | L-carnitinyl-CoA: C28H46N8O18P3S -> D-carnitinyl-CoA: C28H46N8O18P3S | CCO-CYTOSOL | - | - | -
GLYOHMETRANS-RXN_REVERSE | glycine: C2H5NO2 + H2O: H2O + 5,10-methylenetetrahydrofolate: C20H21N7O6 -> tetrahydrofolate: C19H21N7O6 + L-serine: C3H7NO3 | CCO-CYTOSOL | - | - | -
_5.1.1.18-RXN: 5.1.1.18-RXN | L-serine: C3H7NO3 -> D-serine: C3H7NO3 | CCO-CYTOSOL | - | - | -
MIMOSINASE-RXN_REVERSE | 3-hydroxy-4h-pyrid-4-one: C5H5NO2 + L-serine: C3H7NO3 -> (S)-2-amino-3-(3-hydroxy-4-oxo-4h-pyridin-1-yl)propanoate: C8H9N2O4 + H2O: H2O + H+: H | CCO-CYTOSOL | - | - | -
CERAMIDE-KINASE-RXN_REVERSE | ceramide 1-phosphate: + H+: H + ADP: C10H12N5O10P2 -> a ceramide: + ATP: C10H12N5O13P3 | CCO-CYTOSOL | - | - | -
AGMATINE-KINASE-RXN_REVERSE | N4-Phosphoagmatine: C5H14N4O3P + ADP: C10H12N5O10P2 + 2 H+: H -> agmatine: C5H16N4 + ATP: C10H12N5O13P3 | CCO-CYTOSOL | - | - | -
RXN-11135_REVERSE | phosphate: HO4P + ADP: C10H12N5O10P2 + H+: H -> H2O: H2O + ATP: C10H12N5O13P3 | CCO-CYTOSOL | - | - | -
RXN0-5224_REVERSE | H2O: H2O + CO2: CO2 -> bicarbonate: CHO3 + H+: H | CCO-CYTOSOL | - | - | -
_2.8.2.7-RXN_REVERSE: 2.8.2.7-RXN_REVERSE | H+: H + UDP-N-acetyl-D-galactosamine 4,6-bissulfate: C17H23N3O23P2S2 + adenosine 3+,5+-bisphosphate: C10H11N5O10P2 -> UDP-N-acetyl-D-galactosamine 4-sulfate: C17H24N3O20P2S + phosphoadenosine-5+-phosphosulfate: C10H11N5O13P2S | CCO-CYTOSOL | - | - | -
_2.8.2.30-RXN: 2.8.2.30-RXN | [heparan sulfate]-alpha-D-glucosamine: + phosphoadenosine-5+-phosphosulfate: C10H11N5O13P2S -> [heparan sulfate]-alpha-D-glucosamine 3-sulfate: + adenosine 3+,5+-bisphosphate: C10H11N5O10P2 + H+: H | CCO-CYTOSOL | - | - | -
RXN-12933_REVERSE | dTDP: C10H13N2O11P2 + H+: H + 3-alpha-mycarosylerythronolide B: C28H50O10 -> dTDP-alpha-L-mycarose: C17H26N2O14P2 + erythronolide B: C21H38O7 | CCO-CYTOSOL | - | - | -
_3.6.3.9-RXN_REVERSE: 3.6.3.9-RXN_REVERSE | phosphate: HO4P [CCO-CYTOSOL] + H+: H [CCO-CYTOSOL] + ADP: C10H12N5O10P2 [CCO-CYTOSOL] + 2 K+: K [CCO-CYTOSOL] + 3 Na+: Na [CCO-EXTRACELLULAR] -> 3 Na+: Na [CCO-CYTOSOL] + H2O: H2O [CCO-CYTOSOL] + 2 K+: K [CCO-EXTRACELLULAR] + ATP: C10H12N5O13P3 [CCO-CYTOSOL] | several | - | - | -
_4.2.1.110-RXN_REVERSE: 4.2.1.110-RXN_REVERSE | H2O: H2O + H+: H + 1,5-anhydro-4-deoxy-D-glycero-hex-3-en-2-ulose: C6H7O4 -> 1,5-anhydro-D-fructose: C6H10O5 | CCO-CYTOSOL | - | - | -
_1.1.1.263-RXN_REVERSE: 1.1.1.263-RXN_REVERSE | H+: H + 1,5-anhydro-D-fructose: C6H10O5 + NADPH: C21H26N7O17P3 -> NADP+: C21H25N7O17P3 + 1,5-anhydro-D-glucitol: C6H12O5 | CCO-CYTOSOL | - | - | -
RXN-12961_REVERSE | 2 NADP+: C21H25N7O17P3 + (6E)-8-hydroxygeraniol: C10H18O2 -> (6E)-8-oxogeranial: C10H14O2 + 2 H+: H + 2 NADPH: C21H26N7O17P3 | CCO-CYTOSOL | - | - | -
RXN-9370_REVERSE | (6E)-8-oxogeranial: C10H14O2 + H+: H + NADPH: C21H26N7O17P3 -> (6E)-8-oxogeraniol: C10H16O2 + NADP+: C21H25N7O17P3 | CCO-CYTOSOL | - | - | -
RXN-9368_REVERSE | H+: H + (6E)-8-oxogeraniol: C10H16O2 + NADPH: C21H26N7O17P3 -> NADP+: C21H25N7O17P3 + (6E)-8-hydroxygeraniol: C10H18O2 | CCO-CYTOSOL | - | - | -
_1.6.1.2-RXN_REVERSE: 1.6.1.2-RXN_REVERSE | NADP+: C21H25N7O17P3 + NADH: C21H27N7O14P2 -> NADPH: C21H26N7O17P3 + NAD+: C21H26N7O14P2 | CCO-CYTOSOL | - | - | -
GLUTRNAREDUCT-RXN_REVERSE | L-glutamyl-tRNAGlu: + NADPH: C21H26N7O17P3 -> tRNAGlu: + NADP+: C21H25N7O17P3 + glutamate-1-semialdehyde: C5H9NO3 | CCO-CYTOSOL | - | - | -
RXN-8633_REVERSE | H2O: H2O + acetate: C2H3O2 + NADP+: C21H25N7O17P3 + formaldehyde: CH2O -> oxygen: O2 + acetol: C3H6O2 + NADPH: C21H26N7O17P3 | CCO-CYTOSOL | - | - | -
RXN-10065_REVERSE | CO2: CO2 + acetol: C3H6O2 -> pyruvate: C3H3O3 + H+: H + formaldehyde: CH2O | CCO-CYTOSOL | - | - | -
KETOPANTOALDOLASE-RXN_REVERSE | 2-oxoisovalerate: C5H7O3 + formaldehyde: CH2O -> 2-dehydropantoate: C6H9O4 | CCO-CYTOSOL | - | - | -
_3-CH3-2-OXOBUTANOATE-OH-CH3-XFER-RXN_REVERSE: 3-CH3-2-OXOBUTANOATE-OH-CH3-XFER-RXN_REVERSE | tetrahydrofolate: C19H21N7O6 + 2-dehydropantoate: C6H9O4 -> H2O: H2O + 2-oxoisovalerate: C5H7O3 + 5,10-methylenetetrahydrofolate: C20H21N7O6 | CCO-CYTOSOL | - | - | -
_1.5.1.20-RXN_REVERSE: 1.5.1.20-RXN_REVERSE | H+: H + 5,10-methylenetetrahydrofolate: C20H21N7O6 + NADH: C21H27N7O14P2 -> 5-methyl-tetrahydrofolate: C20H23N7O6 + NAD+: C21H26N7O14P2 | CCO-CYTOSOL | - | - | -
METHCOCLTH-RXN_REVERSE | 5-methyl-tetrahydrofolate: C20H23N7O6 + a [Co(I) corrinoid Fe-S protein]: -> a [methyl-Co(III) corrinoid Fe-S protein]: + tetrahydrofolate: C19H21N7O6 | CCO-CYTOSOL | - | - | -
ACETYLSYNCLTH-RXN_REVERSE | carbon monoxide: CO + a [methyl-Co(III) corrinoid Fe-S protein]: + coenzyme A: C21H32N7O16P3S -> a [Co(I) corrinoid Fe-S protein]: + acetyl-CoA: C23H34N7O17P3S | CCO-CYTOSOL | - | - | -
GART-RXN_REVERSE | 5+-phosphoribosyl-N-formylglycineamide: C8H13N2O9P + tetrahydrofolate: C19H21N7O6 + H+: H -> 10-formyl-tetrahydrofolate: C20H21N7O7 + 5-phospho-ribosyl-glycineamide: C7H14N2O8P | CCO-CYTOSOL | - | - | -
METHIONYL-TRNA-FORMYLTRANSFERASE-RXN: 10-formyltetrahydrofolate:L-methionyl-tRNA N-formyltransferase | 10-formyl-tetrahydrofolate: C20H21N7O7 + L-methionyl-tRNAfmet: -> tetrahydrofolate: C19H21N7O6 + N-formyl-L-methionyl-tRNAfmet: | CCO-CYTOSOL | - | - | -
AICARTRANSFORM-RXN_REVERSE | phosphoribosyl-formamido-carboxamide: C10H13N4O9P + tetrahydrofolate: C19H21N7O6 -> 10-formyl-tetrahydrofolate: C20H21N7O7 + aminoimidazole carboxamide ribonucleotide: C9H13N4O8P | CCO-CYTOSOL | - | - | -
AICARSYN-RXN_REVERSE | fumarate: C4H2O4 + aminoimidazole carboxamide ribonucleotide: C9H13N4O8P -> 5+-phosphoribosyl-4-(N-succinocarboxamide)-5-aminoimidazole: C13H15N4O12P | CCO-CYTOSOL | - | - | -
FORMATETHFLIG-RXN_REVERSE | 10-formyl-tetrahydrofolate: C20H21N7O7 + phosphate: HO4P + ADP: C10H12N5O10P2 -> formate: CHO2 + tetrahydrofolate: C19H21N7O6 + ATP: C10H12N5O13P3 | CCO-CYTOSOL | - | - | -
_3.5.1.27-RXN_REVERSE: 3.5.1.27-RXN_REVERSE | formate: CHO2 + a L-methionylaminoacyl-tRNA: -> H2O: H2O + an N-formyl-L-methionyl-tRNAmet: | CCO-CYTOSOL | - | - | -
DTDPGLUCDEHYDRAT-RXN_REVERSE | dTDP-4-dehydro-6-deoxy-alpha-D-glucose: C16H22N2O15P2 + H2O: H2O -> dTDP-alpha-D-glucose: C16H24N2O16P2 | CCO-CYTOSOL | - | - | -
DTDPGLUCOSEPP-RXN_REVERSE | diphosphate: HO7P2 + dTDP-alpha-D-glucose: C16H24N2O16P2 -> dTTP: C10H13N2O14P3 + H+: H + alpha-D-glucose 1-phosphate: C6H11O9P | CCO-CYTOSOL | - | - | -
_13-BETA-GLUCAN-PHOSPHORYLASE-RXN_REVERSE: 13-BETA-GLUCAN-PHOSPHORYLASE-RXN_REVERSE | a 1,3-beta-D-glucan: + alpha-D-glucose 1-phosphate: C6H11O9P -> phosphate: HO4P + a 1,3-beta-D-glucan: | CCO-CYTOSOL | - | - | -
_2.7.1.143-RXN_REVERSE: 2.7.1.143-RXN_REVERSE | phosphate: HO4P + a purine mononucleotide: -> a purine ribonucleoside: + diphosphate: HO7P2 | CCO-CYTOSOL | - | - | -
RXN1F-66_REVERSE | diphosphate: HO7P2 + chlorophyll a: C55H72N4O5Mg -> H+: H + chlorophyllide a: C35H33N4O5Mg + phytyl diphosphate: C20H39O7P2 | CCO-CYTOSOL | - | - | -
_3.6.4.11-RXN_REVERSE: 3.6.4.11-RXN_REVERSE | phosphate: HO4P + ADP: C10H12N5O10P2 + H+: H -> H2O: H2O + ATP: C10H12N5O13P3 | CCO-CYTOSOL | - | - | -
D--TARTRATE-DEHYDRATASE-RXN_REVERSE | H2O: H2O + oxaloacetate: C4H2O5 -> D-tartrate: C4H4O6 | CCO-CYTOSOL | - | - | -
FABAUNSATDEHYDR-RXN_REVERSE | H2O: H2O + a trans-delta2-decenoyl-[acp]: -> an (R)-3-hydroxydecanoyl-[acp]: | CCO-CYTOSOL | - | - | -
RXN-8000_REVERSE | H2O: H2O + succinate: C4H4O4 + a flavone: + CO2: CO2 -> a flavanone: + oxygen: O2 + 2-oxoglutarate: C5H4O5 | CCO-CYTOSOL | - | - | -
HISTAMINOTRANS-RXN_REVERSE | L-histidinol-phosphate: C6H11N3O4P + 2-oxoglutarate: C5H4O5 -> L-glutamate: C5H8NO4 + imidazole acetol-phosphate: C6H7N2O5P | CCO-CYTOSOL | - | - | -
ALANINE-AMINOTRANSFERASE-RXN_REVERSE | pyruvate: C3H3O3 + L-glutamate: C5H8NO4 -> L-alanine: C3H7NO2 + 2-oxoglutarate: C5H4O5 | CCO-CYTOSOL | - | - | -
VALINE-PYRUVATE-AMINOTRANSFER-RXN_REVERSE | 2-oxoisovalerate: C5H7O3 + L-alanine: C3H7NO2 -> pyruvate: C3H3O3 + L-valine: C5H11NO2 | CCO-CYTOSOL | - | - | -
RXN-11381_REVERSE | pyruvate: C3H3O3 + L-glyceraldehyde: C3H6O3 -> 2-keto-3-deoxy-L-galactonate: C6H9O6 | CCO-CYTOSOL | - | - | -
DHDOGALDOL-RXN_REVERSE | pyruvate: C3H3O3 + D-glyceraldehyde: C3H6O3 -> 2-dehydro-3-deoxy-D-gluconate: C6H9O6 | CCO-CYTOSOL | - | - | -
_4.3.1.21-RXN_REVERSE: 4.3.1.21-RXN_REVERSE | 2-dehydro-3-deoxy-D-gluconate: C6H9O6 + H+: H + ammonia: H3N -> glucosaminate: C6H13NO6 | CCO-CYTOSOL | - | - | -
RXN-8052_REVERSE | 4-methylthiobutylhydroximate: C5H11NOS2 + pyruvate: C3H3O3 + H+: H + ammonia: H3N -> H2O: H2O + S-(4-methylthiobutylhydroximoyl)-L-cysteine: C8H16N2O3S2 | CCO-CYTOSOL | - | - | -
FUMHYDR-RXN_REVERSE | H2O: H2O + fumarate: C4H2O4 -> (S)-malate: C4H4O5 | CCO-CYTOSOL | - | - | -
RXN-11817_REVERSE | H2O: H2O + an organic chloride: -> hypochlorous acid: HOCl + an organic molecule: | CCO-CYTOSOL | - | - | -
GLYCOPROTEIN-N-PALMITOYLTRANSFERASE-RXN_REVERSE | H2O: H2O + a palmitoylglycoprotein: + coenzyme A: C21H32N7O16P3S -> a glycoprotein: + palmitoyl-CoA: C37H62N7O17P3S | CCO-CYTOSOL | - | - | -
RXN-11846_REVERSE | H2O: H2O + a 2+-hydroxyisoflavone: C15H10O3 + NADP+: C21H25N7O17P3 -> oxygen: O2 + H+: H + an isoflavone: + NADPH: C21H26N7O17P3 | CCO-CYTOSOL | - | - | -
_1.1.1.270-RXN_REVERSE: 1.1.1.270-RXN_REVERSE | H+: H + 4alpha-methyl-5alpha-cholest-7-en-3-one: C28H46O + NADPH: C21H26N7O17P3 -> NADP+: C21H25N7O17P3 + 4alpha-methyl-5alpha-cholest-7-en-3beta-ol: C28H48O | CCO-CYTOSOL | - | - | -
_1.14.13.76-RXN_REVERSE: 1.14.13.76-RXN_REVERSE | H2O: H2O + NADP+: C21H25N7O17P3 + 10beta-hydroxytaxa-4(20),11-dien-5alpha-yl acetate: C22H34O3 -> oxygen: O2 + H+: H + taxa-4(20),11-dien-5-alpha-yl acetate: C22H34O2 + NADPH: C21H26N7O17P3 | CCO-CYTOSOL | - | - | -
CHOLESTENONE-5-BETA-REDUCTASE-RXN_REVERSE | cholest-4-en-3-one: C27H44O + H+: H + NADPH: C21H26N7O17P3 -> 5beta-cholestan-3-one: C27H46O + NADP+: C21H25N7O17P3 | CCO-CYTOSOL | - | - | -
L-XYLULOSE-REDUCTASE-RXN_REVERSE | L-xylulose: C5H10O5 + H+: H + NADPH: C21H26N7O17P3 -> NADP+: C21H25N7O17P3 + D-xylitol: C5H12O5 | CCO-CYTOSOL | - | - | -
DTDPDEHYRHAMREDUCT-RXN_REVERSE | H+: H + dTDP-4-dehydro-6-deoxy-beta-L-mannose: C16H22N2O15P2 + NADPH: C21H26N7O17P3 -> NADP+: C21H25N7O17P3 + dTDP-alpha-L-rhamnose: C16H24N2O15P2 | CCO-CYTOSOL | - | - | -
_1.12.1.3-RXN_REVERSE: 1.12.1.3-RXN_REVERSE | H+: H + NADPH: C21H26N7O17P3 -> NADP+: C21H25N7O17P3 + H2: H2 | CCO-CYTOSOL | - | - | -
RXN-12907_REVERSE | CO2: CO2 + H2: H2 -> carbon monoxide: CO + H2O: H2O | CCO-CYTOSOL | - | - | -
_1.13.11.47-RXN_REVERSE: 1.13.11.47-RXN_REVERSE | carbon monoxide: CO + N-formylanthranilate: C8H6NO3 -> 3-hydroxy-1H-quinolin-4-one: C9H6NO2 + oxygen: O2 | CCO-CYTOSOL | - | - | -
S-2-METHYLMALATE-DEHYDRATASE-RXN_REVERSE | H2O: H2O + mesaconate: C5H4O4 -> (S)-citramalate: C5H6O5 | CCO-CYTOSOL | - | - | -
RXN-12084_REVERSE | estrone: C18H22O2 + H+: H + NADPH: C21H26N7O17P3 -> estradiol-17beta: C18H24O2 + NADP+: C21H25N7O17P3 | CCO-CYTOSOL | - | - | -
RXN-12642_REVERSE | 3-dehydrosphinganine (C20): C20H42NO2 + H+: H + NADPH: C21H26N7O17P3 -> NADP+: C21H25N7O17P3 + sphinganine (C20): C20H44NO2 | CCO-CYTOSOL | - | - | -
_1.5.1.31-RXN_REVERSE: 1.5.1.31-RXN_REVERSE | H+: H + berberine: C20H18NO4 + 2 NADPH: C21H26N7O17P3 -> 2 NADP+: C21H25N7O17P3 + (R)-canadine: C20H21NO4 | CCO-CYTOSOL | - | - | -
AZOBENZENE-REDUCTASE-RXN_REVERSE | 4-dimethylaminophenylazobenzene: C14H15N3 + 2 H+: H + 2 NADPH: C21H26N7O17P3 -> N,N+-dimethyl-p-phenylenediamine: C8H12N2 + 2 NADP+: C21H25N7O17P3 + aniline: C6H7N | CCO-CYTOSOL | - | - | -
ARYL-ACYLAMIDASE-RXN_REVERSE | H+: H + aniline: C6H7N + a carboxylate: -> H2O: H2O + an anilide: | CCO-CYTOSOL | - | - | -
AMINOBENZOATE-DECARBOXYLASE-RXN_REVERSE | aniline: C6H7N + CO2: CO2 -> H+: H + 4-aminobenzoate: C7H6NO2 | CCO-CYTOSOL | - | - | -
_2.4.1.209-RXN_REVERSE: 2.4.1.209-RXN_REVERSE | H+: H + 4+-O-beta-D-glucosyl-cis-p-coumarate: C15H17O8 + UDP: C9H11N2O12P2 -> cis-p-coumarate: C9H7O3 + UDP-D-glucose: C15H22N2O17P2 | CCO-CYTOSOL | - | - | -
SIROHEME-FERROCHELAT-RXN_REVERSE | 2 H+: H + siroheme: C42H36N4O16Fe -> Fe2+: Fe + sirohydrochlorin: C42H38N4O16 | CCO-CYTOSOL | - | - | -
RXN0-6258[CCO-CYTOSOL]-PROTOHEME/PROTON//PROTOPORPHYRIN_IX/FE+2.54._REVERSE | Fe2+: Fe + protoporphyrin IX: C34H32N4O4 -> 2 H+: H + protoheme IX: C34H30N4O4Fe | CCO-CYTOSOL | - | - | -
HOLOCYTOCHROME-C-SYNTHASE-RXN_REVERSE | protoheme IX: C34H30N4O4Fe + an apocytochrome c: -> a cytochrome c: | CCO-CYTOSOL | - | - | -
HAMAMELOSE-KINASE-RXN_REVERSE | ADP: C10H12N5O10P2 + H+: H + D-hamamelose 2+-phosphate: C6H11O9P -> D-hamamelose: C6H12O6 + ATP: C10H12N5O13P3 | CCO-CYTOSOL | - | - | -
_3.1.4.37-RXN_REVERSE: 3.1.4.37-RXN_REVERSE | H+: H + a nucleoside 2+-phosphate: -> H2O: H2O + a nucleoside 2+,3+-cyclic phosphate: | CCO-CYTOSOL | - | - | -
D-ARABINOKINASE-RXN_REVERSE | ADP: C10H12N5O10P2 + H+: H + D-arabinose 5-phosphate: C5H9O8P -> D-arabinose: C5H10O5 + ATP: C10H12N5O13P3 | CCO-CYTOSOL | - | - | -
RXN-10886_REVERSE | diphosphate: HO7P2 + H+: H + AMP: C10H12N5O7P + N-benzoyl-L-glutamate: C12H11NO5 -> benzoate: C7H5O2 + ATP: C10H12N5O13P3 + L-glutamate: C5H8NO4 | CCO-CYTOSOL | - | - | -
PYRROLINECARBDEHYDROG-RXN_REVERSE | H+: H + NADH: C21H27N7O14P2 + L-glutamate: C5H8NO4 -> 2 H2O: H2O + (S)-1-pyrroline-5-carboxylate: C5H6NO2 + NAD+: C21H26N7O14P2 | CCO-CYTOSOL | - | - | -
_3.5.1.55-RXN_REVERSE: 3.5.1.55-RXN_REVERSE | a long chain carboxylate: + L-glutamate: C5H8NO4 -> an N-long-chain-fatty-acyl-L-glutamate: + H2O: H2O | CCO-CYTOSOL | - | - | -
CYSTEINE-CONJUGATE-TRANSAMINASE-RXN_REVERSE | S-(4-bromophenyl)-mercaptopyruvate: C9H6O3SBr + L-glutamate: C5H8NO4 -> S-(4-bromophenyl)-L-cysteine: C9H10NO2SBr + 2-oxoglutarate: C5H4O5 | CCO-CYTOSOL | - | - | -
N-METHYL-2-OXOGLUTARAMATE-HYDROLASE-RXN_REVERSE | methylamine: CH6N + 2-oxoglutarate: C5H4O5 -> N-methyl-2-oxoglutaramate: C6H8NO4 + H2O: H2O | CCO-CYTOSOL | - | - | -
RXN-12906 | N-methyl-2-oxoglutaramate: C6H8NO4 -> 2-hydroxy-N-methyl-5-oxoproline: C6H8NO4 | CCO-CYTOSOL | - | - | -
GLUTDEHYD-RXN_REVERSE | 2 H+: H + NADPH: C21H26N7O17P3 + 2-oxoglutarate: C5H4O5 + ammonia: H3N -> H2O: H2O + NADP+: C21H25N7O17P3 + L-glutamate: C5H8NO4 | CCO-CYTOSOL | - | - | -
RXN0-1863_REVERSE | UDP-beta-L-threo-pentapyranos-4-ulose: C14H18N2O16P2 + L-glutamate: C5H8NO4 -> UDP-4-amino-4-deoxy-beta-L-arabinopyranose: C14H22N3O15P2 + 2-oxoglutarate: C5H4O5 | CCO-CYTOSOL | - | - | -
RFFTRANS-RXN_REVERSE | dTDP-D-fucosamine: C16H26N3O14P2 + 2-oxoglutarate: C5H4O5 -> dTDP-4-dehydro-6-deoxy-alpha-D-glucose: C16H22N2O15P2 + L-glutamate: C5H8NO4 | CCO-CYTOSOL | - | - | -
PUTTRANSAM-RXN_REVERSE | 4-aminobutanal: C4H10NO + L-glutamate: C5H8NO4 -> 2-oxoglutarate: C5H4O5 + putrescine: C4H14N2 | CCO-CYTOSOL | - | - | -
ACETYLPUTRESCINE-DEACETYLASE-RXN_REVERSE | acetate: C2H3O2 + putrescine: C4H14N2 -> N-acetylputrescine: C6H14N2O + H2O: H2O + H+: H | CCO-CYTOSOL | - | - | -
RXN-10799_REVERSE | phosphate: HO4P + ADP: C10H12N5O10P2 + H+: H -> H2O: H2O + ATP: C10H12N5O13P3 | CCO-CYTOSOL | - | - | -
_2.4.1.192-RXN_REVERSE: 2.4.1.192-RXN_REVERSE | (20S,22S,25S)-22,25-epoxyfurost-5-ene-3-beta,26-diol 3-o-beta-D-glucoside: C33H52O9 + H+: H + UDP: C9H11N2O12P2 -> UDP-D-glucose: C15H22N2O17P2 + (20S,22S,25S)-22,25-epoxyfurost-5-ene-3-beta,26-diol: C27H42O4 | CCO-CYTOSOL | - | - | -
ALIZARIN-2-BETA-GLUCOSYLTRANSFERASE-RXN_REVERSE | 1-hydroxy-2-(beta-D-glucosyloxy)-9,10- anthraquinone: C20H18O9 + H+: H + UDP: C9H11N2O12P2 -> UDP-D-glucose: C15H22N2O17P2 + alizarin: C14H8O4 | CCO-CYTOSOL | - | - | -
_5.1.1.11-RXN_REVERSE: 5.1.1.11-RXN_REVERSE | diphosphate: HO7P2 + H+: H + AMP: C10H12N5O7P + D-phenylalanine: C9H11NO2 -> H2O: H2O + L-phenylalanine: C9H11NO2 + ATP: C10H12N5O13P3 | CCO-CYTOSOL | - | - | -
_2.4.1.193-RXN_REVERSE: 2.4.1.193-RXN_REVERSE | (25S)-5beta-spirostan-3beta-ol 3-O-beta-D- glucoside: C33H54O8 + H+: H + UDP: C9H11N2O12P2 -> (25S)-5-beta-spirostan-3-beta-ol: C27H44O3 + UDP-D-glucose: C15H22N2O17P2 | CCO-CYTOSOL | - | - | -
_2.4.1.23-RXN_REVERSE: 2.4.1.23-RXN_REVERSE | psychosine: C24H48NO7 + H+: H + UDP: C9H11N2O12P2 -> sphingosine: C18H38NO2 + UDP-D-galactose: C15H22N2O17P2 | CCO-CYTOSOL | - | - | -
UDPGLUCEPIM-RXN_REVERSE | UDP-D-galactose: C15H22N2O17P2 -> UDP-D-glucose: C15H22N2O17P2 | CCO-CYTOSOL | - | - | -
UTPHEXPURIDYLYLTRANS-RXN_REVERSE | diphosphate: HO7P2 + UDP-D-galactose: C15H22N2O17P2 -> alpha-D-galactose 1-phosphate: C6H11O9P + H+: H + UTP: C9H11N2O15P3 | CCO-CYTOSOL | - | - | -
GALACTOKIN-RXN_REVERSE | alpha-D-galactose 1-phosphate: C6H11O9P + ADP: C10H12N5O10P2 + H+: H -> alpha-D-galactose: C6H12O6 + ATP: C10H12N5O13P3 | CCO-CYTOSOL | - | - | -
ALDOSE1EPIM-RXN_REVERSE | alpha-D-galactose: C6H12O6 -> beta-D-galactose: C6H12O6 | CCO-CYTOSOL | - | - | -
_3.2.1.23-RXN_REVERSE: 3.2.1.23-RXN_REVERSE | beta-D-galactose: C6H12O6 + a non galactosylated galactose acceptor: -> H2O: H2O + a galactosylated galactose acceptor: | CCO-CYTOSOL | - | - | -
_3.2.1.146-RXN_REVERSE: 3.2.1.146-RXN_REVERSE | beta-D-galactose: C6H12O6 -> a beta-D-galactofuranoside: C6H12O6 | CCO-CYTOSOL | - | - | -
_3.2.1.145-RXN_REVERSE: 3.2.1.145-RXN_REVERSE | an oligosaccharide with beta-1,3-linked-galactose: + beta-D-galactose: C6H12O6 -> an oligosaccharide with beta-1,3-linked-galactose: | CCO-CYTOSOL | - | - | -
RXN-12078_REVERSE | H+: H + beta-D-galactose: C6H12O6 + NADPH: C21H26N7O17P3 -> D-galactitol: C6H14O6 + NADP+: C21H25N7O17P3 | CCO-CYTOSOL | - | - | -
_3.2.1.47-RXN_REVERSE: 3.2.1.47-RXN_REVERSE | a beta-D-galactosyl-(1-4)-beta-D-glucosyl-(1--1)-ceramide: + beta-D-galactose: C6H12O6 -> H2O: H2O + a D-galactosyl-(1-4)-beta-D-galactosyl-(1-4)-beta-D-glucosyl-(1--1)-ceramide: | CCO-CYTOSOL | - | - | -
_3.2.1.89-RXN_REVERSE: 3.2.1.89-RXN_REVERSE | beta-D-galactose: C6H12O6 -> a plant arabinogalactan type I: | CCO-CYTOSOL | - | - | -
LACTASE-RXN_REVERSE | beta-D-galactose: C6H12O6 + beta-D-glucose: C6H12O6 -> H2O: H2O + lactose: C12H22O11 | CCO-CYTOSOL | - | - | -
ALPHAGALACTOSID-RXN_REVERSE | alpha-D-galactose: C6H12O6 + beta-D-glucose: C6H12O6 -> H2O: H2O + melibiose: C12H22O11 | CCO-CYTOSOL | - | - | -
PHENYLPCARB-RXN_REVERSE | phosphate: HO4P + 4-hydroxybenzoate: C7H5O3 + H+: H -> phenol-phosphate: C6H5O4P + H2O: H2O + CO2: CO2 | CCO-CYTOSOL | - | - | -
_1.14.11.3-RXN_REVERSE: 1.14.11.3-RXN_REVERSE | succinate: C4H4O4 + uridine: C9H12N2O6 + CO2: CO2 -> oxygen: O2 + deoxyuridine: C9H12N2O5 + 2-oxoglutarate: C5H4O5 | CCO-CYTOSOL | - | - | -
_6-METHYLSALICYLATE-DECARBOXYLASE-RXN_REVERSE: 6-METHYLSALICYLATE-DECARBOXYLASE-RXN_REVERSE | 3-methylphenol: C7H8O + CO2: CO2 -> 6-methylsalicylate: C8H7O3 + H+: H | CCO-CYTOSOL | - | - | -
_4.1.99.4-RXN_REVERSE: 4.1.99.4-RXN_REVERSE | H+: H + 2-oxobutanoate: C4H5O3 + ammonia: H3N -> H2O: H2O + 1-aminocyclopropane-1-carboxylate: C4H7NO2 | CCO-CYTOSOL | - | - | -
_3.6.5.2-RXN_REVERSE: 3.6.5.2-RXN_REVERSE | phosphate: HO4P + GDP: C10H12N5O11P2 + H+: H -> H2O: H2O + GTP: C10H12N5O14P3 | CCO-CYTOSOL | - | - | -
ENTG-RXN_REVERSE | 6 H+: H + 6 AMP: C10H12N5O7P + enterobactin: C30H27N3O15 -> 3 2,3-dihydroxybenzoyl-AMP: C17H17N5O10P + 3 L-seryl-AMP: C13H18N6O9P | CCO-CYTOSOL | - | - | -
ENTF-RXN_REVERSE | diphosphate: HO7P2 + L-seryl-AMP: C13H18N6O9P -> ATP: C10H12N5O13P3 + L-serine: C3H7NO3 | CCO-CYTOSOL | - | - | -
TRNA-S-TRANSFERASE-RXN_REVERSE | tRNA containing a thionucleotide: + L-serine: C3H7NO3 -> L-cysteine: C3H7NO2S + +activated+ tRNA: | CCO-CYTOSOL | - | - | -
ACSERLY-RXN_REVERSE | L-cysteine: C3H7NO2S + acetate: C2H3O2 + H+: H -> O-acetyl-L-serine: C5H9NO4 + hydrogen sulfide: H2S | CCO-CYTOSOL | - | - | -
SERINE-O-ACETTRAN-RXN_REVERSE | O-acetyl-L-serine: C5H9NO4 + coenzyme A: C21H32N7O16P3S -> acetyl-CoA: C23H34N7O17P3S + L-serine: C3H7NO3 | CCO-CYTOSOL | - | - | -
THMPT-SER-RXN_REVERSE | tetrahydromethanopterin: C30H42N6O16P + L-serine: C3H7NO3 -> glycine: C2H5NO2 + H2O: H2O + 5,10-methylene-tetrahydromethanopterin: C31H42N6O16P | CCO-CYTOSOL | - | - | -
LTAA-RXN_REVERSE | glycine: C2H5NO2 + acetaldehyde: C2H4O -> L-allo-threonine: C4H9NO3 | CCO-CYTOSOL | - | - | -
ASPAROXO-RXN_REVERSE | glycine: C2H5NO2 + 2-oxosuccinamate: C4H4NO4 -> L-asparagine: C4H8N2O3 + glyoxylate: C2HO3 | CCO-CYTOSOL | - | - | -
RXN-8673_REVERSE | methylamine: CH6N + glyoxylate: C2HO3 + hydrogen peroxide: H2O2 -> H2O: H2O + oxygen: O2 + sarcosine: C3H7NO2 | CCO-CYTOSOL | - | - | -
_1.21.4.3-RXN_REVERSE: 1.21.4.3-RXN_REVERSE | phosphate: HO4P + a reduced thioredoxin: + sarcosine: C3H7NO2 -> H2O: H2O + methylamine: CH6N + acetylphosphate: C2H3O5P + an oxidized thioredoxin: | CCO-CYTOSOL | - | - | -
ACETATEKIN-RXN_REVERSE | acetylphosphate: C2H3O5P + ADP: C10H12N5O10P2 -> acetate: C2H3O2 + ATP: C10H12N5O13P3 | CCO-CYTOSOL | - | - | -
RXN-12628_REVERSE | acetate: C2H3O2 + beta-D-glucosaminyl-(1-4)-beta-D-glucosamine: C12H26N2O9 -> H2O: H2O + 4-O-(N-acetyl-beta-D-glucosaminyl)-D-glucosamine: C14H27N2O10 | CCO-CYTOSOL | - | - | -
RXN-11313_REVERSE | acetate: C2H3O2 + 4-O-(N-acetyl-beta-D-glucosaminyl)-D-glucosamine: C14H27N2O10 -> H2O: H2O + N,N+-diacetylchitobiose: C16H28N2O11 | CCO-CYTOSOL | - | - | -
_6-ACETYLGLUCOSE-DEACETYLASE-RXN_REVERSE: 6-ACETYLGLUCOSE-DEACETYLASE-RXN_REVERSE | acetate: C2H3O2 + H+: H + beta-D-glucose: C6H12O6 -> H2O: H2O + 6-acetyl-D-glucose: C8H14O7 | CCO-CYTOSOL | - | - | -
GLUTACONATE-COA-TRANSFERASE-RXN_REVERSE | glutaconyl-CoA: C26H35N7O19P3S + acetate: C2H3O2 -> glutaconate: C5H4O4 + acetyl-CoA: C23H34N7O17P3S | CCO-CYTOSOL | - | - | -
_3.1.1.66-RXN_REVERSE: 3.1.1.66-RXN_REVERSE | acetate: C2H3O2 + 5-(3-hydroxy-4-acetoxybut-1-ynyl)-2,2+-bithiophene: C14H12O3S2 + H+: H -> H2O: H2O + 5-(3,4-diacetoxybut-1-ynyl)-2,2+-bithiophene: C16H14O4S2 | CCO-CYTOSOL | - | - | -
CEPHALOSPORIN-C-DEACETYLASE-RXN_REVERSE | deacetylcephalosporin-C: C14H18N3O7S + acetate: C2H3O2 + H+: H -> H2O: H2O + cephalosporin-C: C16H20N3O8S | CCO-CYTOSOL | - | - | -
_4-ACETAMIDOBUTYRYL-COA-DEACETYLASE-RXN_REVERSE: 4-ACETAMIDOBUTYRYL-COA-DEACETYLASE-RXN_REVERSE | 4-aminobutanoyl-coA: C25H40N8O17P3S + acetate: C2H3O2 -> H2O: H2O + 4-acetamidobutanoyl-CoA: C27H41N8O18P3S | CCO-CYTOSOL | - | - | -
N-ACETYL-BETA-ALANINE-DEACETYLASE-RXN_REVERSE | acetate: C2H3O2 + beta-alanine: C3H7NO2 -> H2O: H2O + N-Acetyl-beta-alanine: C5H8NO3 | CCO-CYTOSOL | - | - | -
RXN-9774_REVERSE | acetate: C2H3O2 + CO2: CO2 -> H+: H + malonate: C3H2O4 | CCO-CYTOSOL | - | - | -
_3.6.3.50-RXN_REVERSE: 3.6.3.50-RXN_REVERSE | phosphate: HO4P + ADP: C10H12N5O10P2 + H+: H -> H2O: H2O + ATP: C10H12N5O13P3 | CCO-CYTOSOL | - | - | -
RXN0-5226_REVERSE | H+: H + N-acetyl-beta-D-glucosamine: C8H15NO6 + 1,6-anhydro-N-acetyl-beta-muramate: C11H16NO7 -> H2O: H2O + N-acetyl-beta-D-glucosamine(anhydrous)-N-acetylmuramate: C19H30N2O12 | CCO-CYTOSOL | - | - | -
PHOSPHATIDYLCHOLINE-DESATURASE-RXN_REVERSE | a 1-acyl-2-linoleoyl-sn-glycero-3-phosphocholine: + H+: H + NADH: C21H27N7O14P2 -> a 1-acyl-2-oleoyl-sn-glycero-3-phosphocholine: + NAD+: C21H26N7O14P2 | CCO-CYTOSOL | - | - | -
ARYL-ALCOHOL-DEHYDROGENASE-RXN_REVERSE | H+: H + NADH: C21H27N7O14P2 + an aryl aldehyde: -> a phenol: + NAD+: C21H26N7O14P2 | CCO-CYTOSOL | - | - | -
ARYLDIALKYLPHOSPHATASE-RXN_REVERSE | a phenol: + a dialkyl phosphate: -> an aryl dialkyl phosphate: + H2O: H2O | CCO-CYTOSOL | - | - | -
_2.8.2.32-RXN_REVERSE: 2.8.2.32-RXN_REVERSE | 5-beta-scymnol sulfate: C27H47O9S + H+: H + adenosine 3+,5+-bisphosphate: C10H11N5O10P2 -> 5-beta-scymnol: C27H48O6 + phosphoadenosine-5+-phosphosulfate: C10H11N5O13P2S | CCO-CYTOSOL | - | - | -
_1.8.4.8-RXN_REVERSE: 1.8.4.8-RXN_REVERSE | phosphoadenosine-5+-phosphosulfate: C10H11N5O13P2S + a reduced thioredoxin: -> an oxidized thioredoxin: + 2 H+: H + sulfite: O3S + adenosine 3+,5+-bisphosphate: C10H11N5O10P2 | CCO-CYTOSOL | - | - | -
RXN-12122_REVERSE | an oxidized thioredoxin: + prostaglandin F2alpha: C20H33O5 -> prostaglandin-H2: C20H31O5 + a reduced thioredoxin: | CCO-CYTOSOL | - | - | -
RXN-8669_REVERSE | L-methionine-(S)-S-oxide: C5H11NO3S + a reduced thioredoxin: -> H2O: H2O + an oxidized thioredoxin: + L-methionine: C5H11NO2S | CCO-CYTOSOL | - | - | -
HOMOCYSMET-RXN_REVERSE | tetrahydropteroyl tri-L-glutamate: C29H37N9O12 + L-methionine: C5H11NO2S -> 5-methyltetrahydropteroyltri-L-glutamate: C30H39N9O12 + L-homocysteine: C4H9NO2S | CCO-CYTOSOL | - | - | -
_3.4.13.12-RXN_REVERSE: 3.4.13.12-RXN_REVERSE | L-methionine: C5H11NO2S + a standard alpha amino acid: -> a dipeptide with methionine at amino terminal: + H2O: H2O | CCO-CYTOSOL | - | - | -
NRDACTMULTI-RXN_REVERSE | ribonucleoside-triphosphate reductase: + L-methionine: C5H11NO2S + an oxidized flavodoxin: C17H19N4O9P + 5+-deoxyadenosine: C10H13N5O3 -> oxidized ribonucleoside-triphosphate reductase: + S-adenosyl-L-methionine: C15H23N6O5S + a reduced flavodoxin: C17H21N4O9P | CCO-CYTOSOL | - | - | -
_2.8.1.6-RXN: 2.8.1.6-RXN | S-sulfanyl-[acceptor]: + dethiobiotin: C10H17N2O3 + 2 S-adenosyl-L-methionine: C15H23N6O5S -> an unsulfurated sulfur acceptor: + biotin: C10H15N2O3S + 2 5+-deoxyadenosine: C10H13N5O3 + 2 L-methionine: C5H11NO2S + H+: H | CCO-CYTOSOL | - | - | -
RNTRACTIV-RXN_REVERSE | L-methionine: C5H11NO2S + an active ribonucleoside triphosphate reductase: + 5+-deoxyadenosine: C10H13N5O3 -> an inactive ribonucleoside triphosphate reductase: + S-adenosyl-L-methionine: C15H23N6O5S | CCO-CYTOSOL | - | - | -
_4.4.1.14-RXN: 4.4.1.14-RXN | S-adenosyl-L-methionine: C15H23N6O5S -> H+: H + S-methyl-5+-thioadenosine: C11H15N5O3S + 1-aminocyclopropane-1-carboxylate: C4H7NO2 | CCO-CYTOSOL | - | - | -
_2.7.1.88-RXN_REVERSE: 2.7.1.88-RXN_REVERSE | ADP: C10H12N5O10P2 + H+: H + dihydrostreptomycin 3+-alpha-6-bisphosphate: C21H42N7O18P2 -> dihydrostreptomycin 6-phosphate: C21H43N7O15P + ATP: C10H12N5O13P3 | CCO-CYTOSOL | - | - | -
RXN-11218_REVERSE | H+: H + 2-hydroxy-6-oxohepta-2,4-dienoate: C7H7O4 -> oxygen: O2 + 3-methylcatechol: C7H8O2 | CCO-CYTOSOL | - | - | -
_1.3.1.68-RXN_REVERSE: 1.3.1.68-RXN_REVERSE | 3-methylcatechol: C7H8O2 + NADH: C21H27N7O14P2 + CO2: CO2 -> 1,2-dihydroxy-6-methylcyclohexa-3,5-dienecarboxylate: C8H9O4 + NAD+: C21H26N7O14P2 | CCO-CYTOSOL | - | - | -
RXN-11662_REVERSE | acetoacetyl-CoA: C25H36N7O18P3S + H+: H + NADH: C21H27N7O14P2 -> (S)-3-hydroxybutanoyl-CoA: C25H38N7O18P3S + NAD+: C21H26N7O14P2 | CCO-CYTOSOL | - | - | -
_1.1.1.254-RXN_REVERSE: 1.1.1.254-RXN_REVERSE | H+: H + 3-dehydrocarnitine: C7H13NO3 + NADH: C21H27N7O14P2 -> D-carnitine: C7H15NO3 + NAD+: C21H26N7O14P2 | CCO-CYTOSOL | - | - | -
H2-METHYLENE-THMPT-DEHYDRO-RXN_REVERSE | H+: H + 5,10-methylene-tetrahydromethanopterin: C31H42N6O16P -> 5,10-methenyltetrahydromethanopterin: C31H41N6O16P + H2: H2 | CCO-CYTOSOL | - | - | -
_1.5.99.9-RXN_REVERSE: 1.5.99.9-RXN_REVERSE | 5,10-methenyltetrahydromethanopterin: C31H41N6O16P + a reduced cofactor F420: -> an oxidized factor F420: + H+: H + 5,10-methylene-tetrahydromethanopterin: C31H42N6O16P | CCO-CYTOSOL | - | - | -
METHELENE-THMPT-OXI-RXN_REVERSE | 5,10-methylene-tetrahydromethanopterin: C31H42N6O16P + a reduced cofactor F420: -> an oxidized factor F420: + 5-methyl-tetrahydromethanopterin: C31H44N6O16P | CCO-CYTOSOL | - | - | -
_5-ACYLPHOSPHOADENOSINE-HYDROLASE-RXN_REVERSE: 5-ACYLPHOSPHOADENOSINE-HYDROLASE-RXN_REVERSE | 2 H+: H + AMP: C10H12N5O7P + a carboxylate: -> H2O: H2O + a 5+-acylphosphoadenosine: | CCO-CYTOSOL | - | - | -
INDOLEACETATE--LYSINE-LIGASE-RXN_REVERSE | phosphate: HO4P + ADP: C10H12N5O10P2 + H+: H + N6-[(Indole-3-yl)acetyl]-L-lysine: C16H21N3O3 -> indole-3-acetate: C10H8NO2 + L-lysine: C6H15N2O2 + ATP: C10H12N5O13P3 | CCO-CYTOSOL | - | - | -
ACYL-LYSINE-DEACYLASE-RXN_REVERSE | L-lysine: C6H15N2O2 + a carboxylate: -> H2O: H2O + an N6acyl-L-lysine: | CCO-CYTOSOL | - | - | -
RXN-5185_REVERSE | acetate: C2H3O2 + L-lysine: C6H15N2O2 -> H2O: H2O + N2-acetyl-L-Lysine: C8H16N2O3 | CCO-CYTOSOL | - | - | -
N6-METHYL-LYSINE-OXIDASE-RXN_REVERSE | L-lysine: C6H15N2O2 + formaldehyde: CH2O + hydrogen peroxide: H2O2 -> N6-Methyl-L-lysine: C7H17N2O2 + H2O: H2O + oxygen: O2 | CCO-CYTOSOL | - | - | -
D-LYSOPINE-DEHYDROGENASE-RXN_REVERSE | pyruvate: C3H3O3 + H+: H + L-lysine: C6H15N2O2 + NADPH: C21H26N7O17P3 -> N2-(D-1-Carboxyethyl)-L-lysine: C9H18N2O4 + H2O: H2O + NADP+: C21H25N7O17P3 | CCO-CYTOSOL | - | - | -
PHENYLALANINE-DEHYDROGENASE-RXN_REVERSE | keto-phenylpyruvate: C9H7O3 + 2 H+: H + NADH: C21H27N7O14P2 + ammonia: H3N -> H2O: H2O + L-phenylalanine: C9H11NO2 + NAD+: C21H26N7O14P2 | CCO-CYTOSOL | - | - | -
RXN-12307_REVERSE | H+: H + ADP: C10H12N5O10P2 + geranyl monophosphate: C10H17O4P -> geraniol: C10H18O + ATP: C10H12N5O13P3 | CCO-CYTOSOL | - | - | -
_2.4.1.206-RXN_REVERSE: 2.4.1.206-RXN_REVERSE | N-acetyl-D-glucosaminyl-1,3-beta-D-galactosyl-1,4-beta-D-glucosylceramide: + H+: H + UDP: C9H11N2O12P2 -> a beta-D-galactosyl-(1-4)-beta-D-glucosyl-(1--1)-ceramide: + UDP-alpha-N-acetyl-D-glucosamine: C17H25N3O17P2 | CCO-CYTOSOL | - | - | -
RXN-12826_REVERSE | 2 H+: H + N7-methylguanosine 5+-phosphate: C11H15N5O8P + an mRNA with a 5+ diphosphate: -> a 5+-(N7-methylguanosine 5+-triphospho)-mRNA: + H2O: H2O | CCO-CYTOSOL | - | - | -
ATP-PYROPHOSPHATASE-RXN_REVERSE | diphosphate: HO7P2 + H+: H + AMP: C10H12N5O7P -> H2O: H2O + ATP: C10H12N5O13P3 | CCO-CYTOSOL | - | - | -
S-CARBOXYMETHYLCYSTEINE-SYNTHASE-RXN_REVERSE | chloride: Cl + S-Carboxymethyl-L-cysteine: C5H8NO4S + H+: H -> thioglycolate: C2H3O2S + 3-chloro-L-alanine: C3H6NO2Cl | CCO-CYTOSOL | - | - | -
BIS5-ADENOSYL-TRIPHOSPHATASE-RXN_REVERSE | ADP: C10H12N5O10P2 + 2 H+: H + AMP: C10H12N5O7P -> H2O: H2O + 5+,5+++-diadenosine triphosphate: C20H24N10O16P3 | CCO-CYTOSOL | - | - | -
RXN-10967_REVERSE | adenosine pentaphosphate: C10H13N5O19P5 + H+: H + AMP: C10H12N5O7P -> H2O: H2O + 5+,5+++-diadenosine hexaphosphate: C20H24N10O25P6 | CCO-CYTOSOL | - | - | -
PHENYLALANINE-N-ACETYLTRANSFERASE-RXN_REVERSE | H+: H + coenzyme A: C21H32N7O16P3S + N-acetyl-L-phenylalanine: C11H12NO3 -> L-phenylalanine: C9H11NO2 + acetyl-CoA: C23H34N7O17P3S | CCO-CYTOSOL | - | - | -
_1.1.1.211-RXN_REVERSE: 1.1.1.211-RXN_REVERSE | H+: H + NADH: C21H27N7O14P2 + a 3-oxoacyl-CoA: -> a (3S)-3-hydroxyacyl-CoA: + NAD+: C21H26N7O14P2 | CCO-CYTOSOL | - | - | -
_4-NITROPHENYLPHOSPHATASE-RXN_REVERSE: 4-NITROPHENYLPHOSPHATASE-RXN_REVERSE | phosphate: HO4P + H+: H + 4-nitrophenol: C6H4NO3 -> H2O: H2O + 4-nitrophenyl phosphate: C6H4NO6P | CCO-CYTOSOL | - | - | -
RXN0-1261_REVERSE | 4-nitrophenol: C6H4NO3 + 2 H+: H + 4-nitrophenyl phosphate: C6H4NO6P -> H2O: H2O + bis(p-nitrophenyl) phosphate: C12H8N2O8P | CCO-CYTOSOL | - | - | -
DETHIOBIOTIN-SYN-RXN_REVERSE | phosphate: HO4P + ADP: C10H12N5O10P2 + dethiobiotin: C10H17N2O3 + 3 H+: H -> 7,8-diaminopelargonate: C9H21N2O2 + CO2: CO2 + ATP: C10H12N5O13P3 | CCO-CYTOSOL | - | - | -
_1.14.11.28-RXN_REVERSE: 1.14.11.28-RXN_REVERSE | succinate: C4H4O4 + 3-hydroxy-L-proline: C5H9NO3 + CO2: CO2 -> oxygen: O2 + L-proline: C5H9NO2 + 2-oxoglutarate: C5H4O5 | CCO-CYTOSOL | - | - | -
_3.4.11.5-RXN_REVERSE: 3.4.11.5-RXN_REVERSE | a peptide: + L-proline: C5H9NO2 -> a L-prolyl peptide: | CCO-CYTOSOL | - | - | -
_3.4.13.9-RXN_REVERSE: 3.4.13.9-RXN_REVERSE | L-proline: C5H9NO2 + a standard alpha amino acid: -> H2O: H2O + a dipeptide with proline at carboxy terminal: | CCO-CYTOSOL | - | - | -
RXN-10758_REVERSE | L-proline: C5H9NO2 + H+: H + ammonia: H3N -> L-proline amide: C5H11N2O + H2O: H2O | CCO-CYTOSOL | - | - | -
_7KAPSYN-RXN_REVERSE: 7KAPSYN-RXN_REVERSE | 7-keto-8-aminopelargonate: C9H17NO3 + coenzyme A: C21H32N7O16P3S + CO2: CO2 -> L-alanine: C3H7NO2 + H+: H + pimeloyl-CoA: C28H41N7O19P3S | CCO-CYTOSOL | - | - | -
RXN-12588_REVERSE | L-alanine: C3H7NO2 + S-sulfanyl-[acceptor]: -> L-cysteine: C3H7NO2S + a sulfur acceptor: | CCO-CYTOSOL | - | - | -
RXN-12587 | an [L-cysteine desulfurase]-S-sulfanyl-L-cysteine: + a sulfur acceptor: -> an L-cysteine desulfurase: + S-sulfanyl-[acceptor]: | CCO-CYTOSOL | - | - | -
_2.6.1.30-RXN_REVERSE: 2.6.1.30-RXN_REVERSE | pyridoxal: C8H9NO3 + L-alanine: C3H7NO2 -> pyruvate: C3H3O3 + pyridoxamine: C8H13N2O2 | CCO-CYTOSOL | - | - | -
METHYLISOCITRATE-LYASE-RXN_REVERSE | pyruvate: C3H3O3 + succinate: C4H4O4 -> (2R,3S)-2-methylisocitrate: C7H7O7 | CCO-CYTOSOL | - | - | -
ALANINE--OXO-ACID-AMINOTRANSFERASE-RXN_REVERSE | pyruvate: C3H3O3 + an L-amino acid: -> L-alanine: C3H7NO2 + a 2-oxo carboxylate: | CCO-CYTOSOL | - | - | -
_2.6.1.37-RXN_REVERSE: 2.6.1.37-RXN_REVERSE | phosphonoacetaldehyde: C2H4O4P + L-alanine: C3H7NO2 -> 2-aminoethylphosphonate: C2H8NO3P + pyruvate: C3H3O3 | CCO-CYTOSOL | - | - | -
RXNQT-4321_REVERSE | 7-methylthioheptylhydroximate: C8H17NOS2 + pyruvate: C3H3O3 + H+: H + ammonia: H3N -> H2O: H2O + S-7-methylthioheptylhydroximoyl-L-cysteine: C11H22N2O3S2 | CCO-CYTOSOL | - | - | -
_4.1.2.28-RXN_REVERSE: 4.1.2.28-RXN_REVERSE | pyruvate: C3H3O3 + glycolaldehyde: C2H4O2 -> 2-dehydro-3-deoxy-D-arabinonate: C5H7O5 | CCO-CYTOSOL | - | - | -
KDGALDOL-RXN_REVERSE | tartronate semialdehyde: C3H3O4 + pyruvate: C3H3O3 -> 5-dehydro-4-deoxy-D-glucarate: C6H6O7 | CCO-CYTOSOL | - | - | -
TAUROPINE-DEHYDROGENASE-RXN_REVERSE | pyruvate: C3H3O3 + H+: H + taurine: C2H7NO3S + NADH: C21H27N7O14P2 -> H2O: H2O + tauropine: C5H10NO5S + NAD+: C21H26N7O14P2 | CCO-CYTOSOL | - | - | -
L-LACTATE-DEHYDROGENASE-RXN_REVERSE | pyruvate: C3H3O3 + H+: H + NADH: C21H27N7O14P2 -> (S)-lactate: C3H5O3 + NAD+: C21H26N7O14P2 | CCO-CYTOSOL | - | - | -
_4.1.2.20-RXN_REVERSE: 4.1.2.20-RXN_REVERSE | tartronate semialdehyde: C3H3O4 + pyruvate: C3H3O3 -> 2-dehydro-3-deoxy-D-glucarate: C6H6O7 | CCO-CYTOSOL | - | - | -
SERINE-SULFATE-AMMONIA-LYASE-RXN_REVERSE | pyruvate: C3H3O3 + sulfate: O4S + 2 H+: H + ammonia: H3N -> L-serine O-sulfate: C3H6NO6S + H2O: H2O | CCO-CYTOSOL | - | - | -